Microbial metabolism in diverse environments - Xylella fastidiosa 9a5c
KEGG pathway xfa01120
Organism: Xylella fastidiosa 9a5c (Prokaryotes > Bacteria > other Gammaproteobacteria > Xylella)
The steps and any description are KEGG's general ones. This genome's genes are matched to them by orthology.
Class: Pathway map

Entner-Doudoroff pathway, glucose-6P => glyceraldehyde-3P + pyruvate (module M00008, complete in this genome):
1) beta-D-Glucose 6-phosphate <=> D-Glucono-1,5-lactone 6-phosphate. beta-D-Glucose 6-phosphate + NADP+ <=> D-Glucono-1,5-lactone 6-phosphate + NADPH + H+ (R02736, EC 1.1.1.363, 1.1.1.49). Catalysed by glucose-6-phosphate 1-dehydrogenase: XF_1065.
2) D-Glucono-1,5-lactone 6-phosphate <=> 6-Phospho-D-gluconate. D-Glucono-1,5-lactone 6-phosphate + H2O <=> 6-Phospho-D-gluconate (R02035, EC 3.1.1.31). Catalysed by 6-phosphogluconolactonase: XF_1063.
3) 6-Phospho-D-gluconate <=> 2-Dehydro-3-deoxy-6-phospho-D-gluconate. 6-Phospho-D-gluconate <=> 2-Dehydro-3-deoxy-6-phospho-D-gluconate + H2O (R02036, EC 4.2.1.12). Catalysed by phosphogluconate dehydratase: XF_1062.
4) 2-Dehydro-3-deoxy-6-phospho-D-gluconate <=> D-Glyceraldehyde 3-phosphate + Pyruvate (R05605, EC 4.1.2.14). Catalysed by 2-dehydro-3-deoxyphosphogluconate aldolase / (4S)-4-hydroxy-2-oxoglutarate aldolase: XF_1061.

Assimilatory sulfate reduction, sulfate => H2S (module M00176, complete in this genome):
1) Sulfate <=> Adenylyl sulfate. ATP + Sulfate <=> Diphosphate + Adenylyl sulfate (R00529, EC 2.7.7.4). Catalysed by bifunctional enzyme CysN/CysC: XF_1501; sulfate adenylyltransferase subunit 2: XF_1500.
2) Adenylyl sulfate <=> 3'-Phosphoadenylyl sulfate. ATP + Adenylyl sulfate <=> ADP + 3'-Phosphoadenylyl sulfate (R00509, EC 2.7.1.25). Catalysed by bifunctional enzyme CysN/CysC: XF_1501.
3) 3'-Phosphoadenylyl sulfate <=> Sulfite. Thioredoxin + 3'-Phosphoadenylyl sulfate <=> Thioredoxin disulfide + Sulfite + Adenosine 3',5'-bisphosphate (R02021, EC 1.8.4.8). Catalysed by phosphoadenosine phosphosulfate reductase: XF_1497.
4) Sulfite <=> Hydrogen sulfide. Hydrogen sulfide + 3 NADP+ + 3 H2O <=> Sulfite + 3 NADPH + 3 H+ (R00858, EC 1.8.1.2). Catalysed by sulfite reductase (NADPH) flavoprotein alpha-component: XF_1499; sulfite reductase (NADPH) hemoprotein beta-component: XF_1498.

Pentose phosphate pathway (Pentose phosphate cycle) (module M00004, partly present):
1) beta-D-Glucose 6-phosphate <=> D-Glucono-1,5-lactone 6-phosphate. Reaction R02736 (XF_1065), as in step 1 of module M00008. Alternatively: beta-D-Glucose 6-phosphate + NAD+ <=> D-Glucono-1,5-lactone 6-phosphate + NADH + H+ (R10907, EC 1.1.1.363). Catalysed by glucose-6-phosphate 1-dehydrogenase: XF_1065.
2) D-Glucono-1,5-lactone 6-phosphate <=> 6-Phospho-D-gluconate. Reaction R02035 (XF_1063), as in step 2 of module M00008.
3) 6-Phospho-D-gluconate <=> D-Ribulose 5-phosphate. Reaction R01528 or R10221. No gene is listed for this step.
4) D-Ribulose 5-phosphate <=> D-Xylulose 5-phosphate (R01529, EC 5.1.3.1). Catalysed by ribulose-phosphate 3-epimerase: XF_0208.
5) From the product of step 3: D-Ribulose 5-phosphate <=> D-Ribose 5-phosphate. D-Ribose 5-phosphate <=> D-Ribulose 5-phosphate (R01056, EC 5.3.1.6). Catalysed by ribose 5-phosphate isomerase A: XF_2015.
6) D-Ribose 5-phosphate + D-Xylulose 5-phosphate <=> Sedoheptulose 7-phosphate + D-Glyceraldehyde 3-phosphate. Sedoheptulose 7-phosphate + D-Glyceraldehyde 3-phosphate <=> D-Ribose 5-phosphate + D-Xylulose 5-phosphate (R01641, EC 2.2.1.1). Catalysed by transketolase: XF_1936.
7) Sedoheptulose 7-phosphate + D-Glyceraldehyde 3-phosphate <=> D-Erythrose 4-phosphate + D-Fructose 6-phosphate. Reaction R08575. No gene is listed for this step.
8) D-Erythrose 4-phosphate + D-Xylulose 5-phosphate <=> D-Fructose 6-phosphate + D-Glyceraldehyde 3-phosphate. D-Fructose 6-phosphate + D-Glyceraldehyde 3-phosphate <=> D-Erythrose 4-phosphate + D-Xylulose 5-phosphate (R01067, EC 2.2.1.1). Catalysed by transketolase: XF_1936.
9) D-Fructose 6-phosphate <=> alpha-D-Glucose 6-phosphate. alpha-D-Glucose 6-phosphate <=> D-Fructose 6-phosphate (R13199, EC 5.3.1.9). Catalysed by glucose-6-phosphate isomerase: XF_0232.
10) alpha-D-Glucose 6-phosphate <=> beta-D-Glucose 6-phosphate (R02739, EC 5.1.3.15, 5.3.1.9). Catalysed by glucose-6-phosphate 1-epimerase: XF_2270; glucose-6-phosphate isomerase: XF_0232.

Reductive pentose phosphate cycle (Calvin cycle) (module M00165, partly present):
1) CO2 + D-Ribulose 1,5-bisphosphate <=> 3-Phospho-D-glycerate. Reaction R00024. No gene is listed for this step.
2) 3-Phospho-D-glycerate <=> 3-Phospho-D-glyceroyl phosphate. ATP + 3-Phospho-D-glycerate <=> ADP + 3-Phospho-D-glyceroyl phosphate (R01512, EC 2.7.2.3). Catalysed by phosphoglycerate kinase: XF_0823.
3) 3-Phospho-D-glyceroyl phosphate <=> D-Glyceraldehyde 3-phosphate. D-Glyceraldehyde 3-phosphate + Orthophosphate + NAD+ <=> 3-Phospho-D-glyceroyl phosphate + NADH + H+ (R01061, EC 1.2.1.12). Catalysed by glyceraldehyde 3-phosphate dehydrogenase (phosphorylating): XF_0457.
4) D-Glyceraldehyde 3-phosphate <=> Glycerone phosphate (R01015, EC 5.3.1.1). Catalysed by triosephosphate isomerase (TIM): XF_0303.
5) D-Glyceraldehyde 3-phosphate + Glycerone phosphate <=> D-Fructose 1,6-bisphosphate. D-Fructose 1,6-bisphosphate <=> Glycerone phosphate + D-Glyceraldehyde 3-phosphate (R01068, EC 4.1.2.13). Catalysed by fructose-bisphosphate aldolase, class I: XF_0826.
6) D-Fructose 1,6-bisphosphate <=> D-Fructose 6-phosphate. Reaction R00762. No gene is listed for this step.
7) D-Fructose 6-phosphate + D-Glyceraldehyde 3-phosphate <=> D-Erythrose 4-phosphate + D-Xylulose 5-phosphate. Reaction R01067 (XF_1936), as in step 8 of module M00004.
8) D-Erythrose 4-phosphate + Glycerone phosphate <=> Sedoheptulose 1,7-bisphosphate. Sedoheptulose 1,7-bisphosphate <=> Glycerone phosphate + D-Erythrose 4-phosphate (R01829, EC 4.1.2.13). Catalysed by fructose-bisphosphate aldolase, class I: XF_0826.
9) From the product of step 7: D-Erythrose 4-phosphate + D-Fructose 6-phosphate <=> Sedoheptulose 7-phosphate + D-Glyceraldehyde 3-phosphate. Reaction R08575. No gene is listed for this step.
10) From the product of step 8: Sedoheptulose 1,7-bisphosphate <=> Sedoheptulose 7-phosphate. Reaction R01845. No gene is listed for this step.
11) Sedoheptulose 7-phosphate + D-Glyceraldehyde 3-phosphate <=> D-Ribose 5-phosphate + D-Xylulose 5-phosphate. Reaction R01641 (XF_1936), as in step 6 of module M00004.
12) D-Ribose 5-phosphate <=> D-Ribulose 5-phosphate. Reaction R01056 (XF_2015), as in step 5 of module M00004.
13) From the product of step 11: D-Xylulose 5-phosphate <=> D-Ribulose 5-phosphate. Reaction R01529 (XF_0208), as in step 4 of module M00004.
14) D-Ribulose 5-phosphate <=> D-Ribulose 1,5-bisphosphate. Reaction R01523. No gene is listed for this step.

Reductive citrate cycle (Arnon-Buchanan cycle) (module M00173, partly present):
1) Acetyl-CoA <=> Pyruvate. Reaction R01196 or R10866. No gene is listed for this step.
2) Pyruvate <=> Phosphoenolpyruvate. ATP + Pyruvate + H2O <=> AMP + Phosphoenolpyruvate + Orthophosphate (R00199, EC 2.7.9.2). Catalysed by pyruvate, water dikinase: XF_1259.
3) Phosphoenolpyruvate <=> Oxaloacetate. Reaction R00345. No gene is listed for this step.
4) Oxaloacetate <=> (S)-Malate. (S)-Malate + NAD+ <=> Oxaloacetate + NADH + H+ (R00342, EC 1.1.1.37). Catalysed by malate dehydrogenase: XF_1211.
5) (S)-Malate <=> Fumarate. (S)-Malate <=> Fumarate + H2O (R01082, EC 4.2.1.2). Catalysed by fumarate hydratase, class I: XF_1855; fumarate hydratase, class II: XF_1554.
6) Fumarate <=> Succinate. Quinone + Succinate <=> Hydroquinone + Fumarate (R02164, EC 1.3.5.1). Catalysed by succinate dehydrogenase flavoprotein subunit: XF_1072; succinate dehydrogenase iron-sulfur subunit: XF_1073; succinate dehydrogenase cytochrome b subunit: XF_1070; succinate dehydrogenase membrane anchor subunit: XF_1071.
7) Succinate <=> Succinyl-CoA. ATP + Succinate + CoA <=> ADP + Orthophosphate + Succinyl-CoA (R00405, EC 6.2.1.5). Catalysed by succinyl-CoA synthetase alpha subunit: XF_2548; succinyl-CoA synthetase beta subunit: XF_2547.
8) Succinyl-CoA <=> 2-Oxoglutarate. Reaction R01197. No gene is listed for this step.
9) 2-Oxoglutarate <=> Isocitrate. Isocitrate + NADP+ <=> 2-Oxoglutarate + CO2 + NADPH + H+ (R00267, EC 1.1.1.42). Catalysed by isocitrate dehydrogenase: XF_2700.
10) Isocitrate <=> cis-Aconitate. Isocitrate <=> cis-Aconitate + H2O (R01900, EC 4.2.1.3). Catalysed by aconitate hydratase 2 / 2-methylisocitrate dehydratase: XF_0292; aconitate hydratase A / 2-methylisocitrate dehydratase: XF_0290.
11) cis-Aconitate <=> Citrate. Citrate <=> cis-Aconitate + H2O (R01325, EC 4.2.1.3). Catalysed by aconitate hydratase 2 / 2-methylisocitrate dehydratase: XF_0292; aconitate hydratase A / 2-methylisocitrate dehydratase: XF_0290.
12) Citrate <=> (3S)-Citryl-CoA. Reaction R01322. No gene is listed for this step.
13) (3S)-Citryl-CoA <=> Oxaloacetate + Acetyl-CoA. Reaction R00354. No gene is listed for this step.

Methylcitrate cycle (module M00982, partly present):
1) Oxaloacetate + Propanoyl-CoA <=> 2-Methylcitrate. Reaction R00931. No gene is listed for this step.
2) 2-Methylcitrate <=> 2-Methyl-trans-aconitate. Reaction R11263. No gene is listed for this step.
3) 2-Methyl-trans-aconitate <=> (Z)-But-2-ene-1,2,3-tricarboxylate (R11264, EC 5.3.3.-). Catalysed by 2-methylaconitate isomerase: XF_1243.
4) (Z)-But-2-ene-1,2,3-tricarboxylate <=> (2S,3R)-3-Hydroxybutane-1,2,3-tricarboxylate. (2S,3R)-3-Hydroxybutane-1,2,3-tricarboxylate <=> (Z)-But-2-ene-1,2,3-tricarboxylate + H2O (R04425, EC 4.2.1.99). Catalysed by aconitate hydratase 2 / 2-methylisocitrate dehydratase: XF_0292; aconitate hydratase A / 2-methylisocitrate dehydratase: XF_0290.
5) (2S,3R)-3-Hydroxybutane-1,2,3-tricarboxylate <=> Succinate. (2S,3R)-3-Hydroxybutane-1,2,3-tricarboxylate <=> Pyruvate + Succinate (R00409, EC 4.1.3.30). Catalysed by methylisocitrate lyase: XF_1234.
6) Succinate <=> Fumarate. Reaction R02164 (XF_1072, XF_1073, XF_1070, XF_1071), as in step 6 of module M00173.
7) Fumarate <=> (S)-Malate. Reaction R01082 (XF_1855, XF_1554), as in step 5 of module M00173.
8) (S)-Malate <=> Oxaloacetate. Reaction R00342 (XF_1211), as in step 4 of module M00173. Alternatively: (S)-Malate + Quinone <=> Oxaloacetate + Hydroquinone (R00361, EC 1.1.5.4). Catalysed by malate dehydrogenase (quinone): XF_0942.

Further reactions:
  Acetyl-CoA <=> Malonyl-CoA. ATP + Acetyl-CoA + HCO3- <=> ADP + Orthophosphate + Malonyl-CoA (R00742, EC 6.4.1.2). Catalysed by acetyl-CoA carboxylase, biotin carboxylase subunit: XF_0049; acetyl-CoA carboxylase carboxyl transferase subunit alpha: XF_0203; acetyl-CoA carboxylase carboxyl transferase subunit beta: XF_1467; acetyl-CoA carboxylase biotin carboxyl carrier protein: XF_0048.
  Propenoyl-CoA <=> Propanoyl-CoA. Propanoyl-CoA + NADP+ <=> Propenoyl-CoA + NADPH + H+ (R00919, EC 1.3.1.-). Catalysed by acrylyl-CoA reductase (NADPH): XF_0451.
  2-Hydroxymuconate <=> gamma-Oxalocrotonate (R03966, EC 5.3.2.6). Catalysed by 4-oxalocrotonate tautomerase: XF_1725.
  2-Hydroxy-5-methyl-cis,cis-muconate <=> 2-Oxo-5-methyl-cis-muconate (R05389, EC 5.3.2.6). Catalysed by 4-oxalocrotonate tautomerase: XF_1725.
  Acetoacetyl-CoA <=> (R)-3-Hydroxybutanoyl-CoA. (R)-3-Hydroxybutanoyl-CoA + NADP+ <=> Acetoacetyl-CoA + NADPH + H+ (R01977, EC 1.1.1.36). Catalysed by acetoacetyl-CoA reductase: XF_0319.
  Oxaloacetate + Acetyl-CoA <=> Citrate. Citrate + CoA <=> Acetyl-CoA + H2O + Oxaloacetate (R00351, EC 2.3.3.1). Catalysed by citrate synthase: XF_1535.
  Isocitrate <=> Oxalosuccinate. Isocitrate + NADP+ <=> Oxalosuccinate + NADPH + H+ (R01899, EC 1.1.1.42). Catalysed by isocitrate dehydrogenase: XF_2700.
  Oxalosuccinate <=> 2-Oxoglutarate. Oxalosuccinate <=> 2-Oxoglutarate + CO2 (R00268, EC 1.1.1.42). Catalysed by isocitrate dehydrogenase: XF_2700.
  2-Oxoglutarate <=> L-Glutamate. L-Glutamate + NADP+ + H2O <=> 2-Oxoglutarate + Ammonia + NADPH + H+ (R00248, EC 1.4.1.13). Catalysed by glutamate synthase (NADPH) large chain: XF_2710; glutamate synthase (NADPH) small chain: XF_2709.
  Glycine <=> L-Serine. 5,10-Methylenetetrahydrofolate + Glycine + H2O <=> Tetrahydrofolate + L-Serine (R00945, EC 2.1.2.1). Catalysed by glycine hydroxymethyltransferase: XF_0946.
  2-Phospho-D-glycerate <=> Phosphoenolpyruvate. 2-Phospho-D-glycerate <=> Phosphoenolpyruvate + H2O (R00658, EC 4.2.1.11). Catalysed by enolase 1/2/3: XF_1291.
  trans-Cinnamate <=> cis-3-(3-Carboxyethenyl)-3,5-cyclohexadiene-1,2-diol. trans-Cinnamate + Oxygen + NADH + H+ <=> cis-3-(3-Carboxyethenyl)-3,5-cyclohexadiene-1,2-diol + NAD+ (R06783, EC 1.14.12.19). Catalysed by 3-phenylpropionate/trans-cinnamate dioxygenase ferredoxin component: XF_1472.
  Acetate <=> Acetyl-CoA. ATP + Acetate + CoA <=> AMP + Diphosphate + Acetyl-CoA (R00235, EC 6.2.1.1). Catalysed by acetyl-CoA synthetase: XF_2255.
  10-Formyltetrahydrofolate <=> 5,10-Methenyltetrahydrofolate. 5,10-Methenyltetrahydrofolate + H2O <=> 10-Formyltetrahydrofolate + H+ (R01655, EC 3.5.4.9). Catalysed by methylenetetrahydrofolate dehydrogenase (NADP+) / methenyltetrahydrofolate cyclohydrolase: XF_2431.
  5,10-Methenyltetrahydrofolate <=> 5,10-Methylenetetrahydrofolate. 5,10-Methylenetetrahydrofolate + NADP+ <=> 5,10-Methenyltetrahydrofolate + NADPH (R01220, EC 1.5.1.5). Catalysed by methylenetetrahydrofolate dehydrogenase (NADP+) / methenyltetrahydrofolate cyclohydrolase: XF_2431.
  5,10-Methylenetetrahydrofolate <=> 5-Methyltetrahydrofolate. 5-Methyltetrahydrofolate + NAD+ <=> 5,10-Methylenetetrahydrofolate + NADH + H+ (R07168, EC 1.5.1.54). Catalysed by methylenetetrahydrofolate reductase (NADH): XF_1121.
  (2R)-3-Sulfolactate <=> 3-Sulfopyruvate. (2R)-3-Sulfolactate + NAD+ <=> 3-Sulfopyruvate + NADH + H+ (R07136, EC 1.1.1.37). Catalysed by malate dehydrogenase: XF_1211.
  L-Aspartate <=> 4-Phospho-L-aspartate. ATP + L-Aspartate <=> ADP + 4-Phospho-L-aspartate (R00480, EC 2.7.2.4). Catalysed by bifunctional aspartokinase / homoserine dehydrogenase 1: XF_2225; bifunctional diaminopimelate decarboxylase / aspartate kinase: XF_1116.
  4-Phospho-L-aspartate <=> L-Aspartate 4-semialdehyde. L-Aspartate 4-semialdehyde + Orthophosphate + NADP+ <=> 4-Phospho-L-aspartate + NADPH + H+ (R02291, EC 1.2.1.11). Catalysed by aspartate-semialdehyde dehydrogenase: XF_1371.
  D-Fructose 6-phosphate <=> D-Fructose 1,6-bisphosphate. ATP + D-Fructose 6-phosphate <=> ADP + D-Fructose 1,6-bisphosphate (R00756, EC 2.7.1.11). Catalysed by ATP-dependent phosphofructokinase / diphosphate-dependent phosphofructokinase: XF_0274.
  (S)-Malate <=> Pyruvate + CO2. (S)-Malate + NADP+ <=> Pyruvate + CO2 + NADPH + H+ (R00216, EC 1.1.1.40). Catalysed by malate dehydrogenase (oxaloacetate-decarboxylating)(NADP+): XF_0977.
  Pyruvate <=> Phosphoenolpyruvate. ATP + Pyruvate <=> ADP + Phosphoenolpyruvate (R00200, EC 2.7.1.40). Catalysed by pyruvate kinase: XF_0824.
  Pyruvate <=> Acetyl-CoA. Pyruvate + CoA + NAD+ <=> Acetyl-CoA + CO2 + NADH + H+ (R00209, EC 1.2.1.104). Catalysed by pyruvate dehydrogenase E1 component: XF_0669; dihydrolipoyl dehydrogenase: XF_0868, XF_1548; pyruvate dehydrogenase E2 component (dihydrolipoyllysine-residue acetyltransferase): XF_0869.
  L-Glutamate <=> L-Glutamine. 2 L-Glutamate + NADP+ <=> L-Glutamine + 2-Oxoglutarate + NADPH + H+ (R00114, EC 1.4.1.13). Catalysed by glutamate synthase (NADPH) large chain: XF_2710; glutamate synthase (NADPH) small chain: XF_2709.
  L-Glutamate <=> 2-Oxoglutarate. L-Glutamate + NAD+ + H2O <=> 2-Oxoglutarate + Ammonia + NADH + H+ (R00243, EC 1.4.1.2). Catalysed by glutamate dehydrogenase: XF_2091.
  2-Oxoglutarate <=> Succinyl-CoA. 2-Oxoglutarate + CoA + NAD+ <=> Succinyl-CoA + CO2 + NADH + H+ (R08549, EC 1.2.1.105). Catalysed by 2-oxoglutarate dehydrogenase E1 component: XF_1550; dihydrolipoyl dehydrogenase: XF_0868, XF_1548; 2-oxoglutarate dehydrogenase E2 component (dihydrolipoamide succinyltransferase): XF_1549.
  L-Glutamate <=> L-Glutamyl-tRNA(Glu). tRNA(Glu) + L-Glutamate + ATP <=> L-Glutamyl-tRNA(Glu) + Diphosphate + AMP (R05578, EC 6.1.1.17). Catalysed by glutamyl-tRNA synthetase: XF_0822.
  L-Glutamyl-tRNA(Glu) <=> (S)-4-Amino-5-oxopentanoate. L-Glutamyl-tRNA(Glu) + NADPH + H+ <=> (S)-4-Amino-5-oxopentanoate + tRNA(Glu) + NADP+ (R04109, EC 1.2.1.70). Catalysed by glutamyl-tRNA reductase: XF_2648.
  (S)-4-Amino-5-oxopentanoate <=> 5-Aminolevulinate. 5-Aminolevulinate <=> (S)-4-Amino-5-oxopentanoate (R02272, EC 5.4.3.8). Catalysed by glutamate-1-semialdehyde 2,1-aminomutase: XF_2302.
  5-Aminolevulinate <=> Porphobilinogen. 2 5-Aminolevulinate <=> Porphobilinogen + 2 H2O (R00036, EC 4.2.1.24). Catalysed by porphobilinogen synthase: XF_2306.
  Porphobilinogen <=> Hydroxymethylbilane. 4 Porphobilinogen + H2O <=> Hydroxymethylbilane + 4 Ammonia (R00084, EC 2.5.1.61). Catalysed by hydroxymethylbilane synthase: XF_1627.
  Hydroxymethylbilane <=> Uroporphyrinogen III. Hydroxymethylbilane <=> Uroporphyrinogen III + H2O (R03165, EC 4.2.1.75). Catalysed by uroporphyrinogen-III synthase: XF_1799.
  Uroporphyrinogen III <=> Precorrin 2. 2 S-Adenosyl-L-methionine + Uroporphyrinogen III <=> 2 S-Adenosyl-L-homocysteine + Precorrin 2 (R03194, EC 2.1.1.107). Catalysed by uroporphyrin-III C-methyltransferase / precorrin-2 dehydrogenase / sirohydrochlorin ferrochelatase: XF_0832; uroporphyrin-III C-methyltransferase: XF_1798.
  Precorrin 2 <=> Sirohydrochlorin. Precorrin 2 + NAD+ <=> Sirohydrochlorin + NADH + H+ (R03947, EC 1.3.1.76). Catalysed by uroporphyrin-III C-methyltransferase / precorrin-2 dehydrogenase / sirohydrochlorin ferrochelatase: XF_0832.
  Isocitrate <=> 2-Oxoglutarate. Isocitrate + NAD+ <=> 2-Oxoglutarate + CO2 + NADH + H+ (R00709, EC 1.1.1.41). Catalysed by isocitrate dehydrogenase (NAD+): XF_2596.
  3-Phospho-D-glycerate <=> 3-Phosphonooxypyruvate. 3-Phospho-D-glycerate + NAD+ <=> 3-Phosphonooxypyruvate + NADH + H+ (R01513, EC 1.1.1.95). Catalysed by D-3-phosphoglycerate dehydrogenase / 2-oxoglutarate reductase: XF_2206.
  D-Fructose 6-phosphate <=> D-Fructose 1,6-bisphosphate. Diphosphate + D-Fructose 6-phosphate <=> Orthophosphate + D-Fructose 1,6-bisphosphate (R00764, EC 2.7.1.90). Catalysed by ATP-dependent phosphofructokinase / diphosphate-dependent phosphofructokinase: XF_0274.
  D-Ribose 5-phosphate <=> 5-Phospho-alpha-D-ribose 1-diphosphate. ATP + D-Ribose 5-phosphate <=> AMP + 5-Phospho-alpha-D-ribose 1-diphosphate (R01049, EC 2.7.6.1). Catalysed by ribose-phosphate pyrophosphokinase: XF_2644.
  Hydrogen sulfide + O-Acetyl-L-serine <=> Acetate + L-Cysteine. O-Acetyl-L-serine + Hydrogen sulfide <=> L-Cysteine + Acetate (R00897, EC 2.5.1.47). Catalysed by cysteine synthase: XF_0128, XF_0831.
  L-Serine <=> 5,10-Methylenetetrahydromethanopterin. L-Serine + 5,6,7,8-Tetrahydromethanopterin <=> 5,10-Methylenetetrahydromethanopterin + Glycine + H2O (R09099, EC 2.1.2.1). Catalysed by glycine hydroxymethyltransferase: XF_0946.
  2-Phospho-D-glycerate <=> 3-Phospho-D-glycerate (R01518, EC 5.4.2.11). Catalysed by 2,3-bisphosphoglycerate-dependent phosphoglycerate mutase: XF_1893.
  alpha-D-Glucose 6-phosphate <=> beta-D-Fructose 6-phosphate (R02740, EC 5.3.1.9). Catalysed by glucose-6-phosphate isomerase: XF_0232.
  L-Aspartate 4-semialdehyde <=> (2S,4S)-4-Hydroxy-2,3,4,5-tetrahydrodipicolinate. L-Aspartate 4-semialdehyde + Pyruvate <=> (2S,4S)-4-Hydroxy-2,3,4,5-tetrahydrodipicolinate + H2O (R10147, EC 4.3.3.7). Catalysed by 4-hydroxy-tetrahydrodipicolinate synthase: XF_0963.
  Ammonia <=> L-Glutamine. ATP + L-Glutamate + Ammonia <=> ADP + Orthophosphate + L-Glutamine (R00253, EC 6.3.1.2). Catalysed by glutamine synthetase: XF_1842.
  3'-Phosphoadenylyl sulfate <=> Adenylyl sulfate. 3'-Phosphoadenylyl sulfate + H2O <=> Adenylyl sulfate + Orthophosphate (R00508, EC 3.1.3.7). Catalysed by 3'(2'), 5'-bisphosphate nucleotidase: XF_0187.
  O-Succinyl-L-homoserine + Hydrogen sulfide <=> L-Homocysteine + Succinate (R01288, EC 2.5.1.48). Catalysed by cystathionine gamma-synthase: XF_0864.
  D-Glucose 1-phosphate <=> UDP-glucose. UTP + D-Glucose 1-phosphate <=> Diphosphate + UDP-glucose (R00289, EC 2.7.7.9). Catalysed by UTP--glucose-1-phosphate uridylyltransferase: XF_2432.
  UDP-glucose <=> UDP-glucuronate. UDP-glucose + H2O + 2 NAD+ <=> UDP-glucuronate + 2 NADH + 2 H+ (R00286, EC 1.1.1.22). Catalysed by UDPglucose 6-dehydrogenase: XF_1606.
  Ethanol <=> Acetaldehyde. Ethanol + NADP+ <=> Acetaldehyde + NADPH + H+ (R00746, EC 1.1.1.2). Catalysed by alcohol dehydrogenase (NADP+): XF_1136, XF_1734, XF_1746, XF_2389.
  D-Fructose 1-phosphate <=> Glycerone phosphate. D-Fructose 1-phosphate <=> Glycerone phosphate + D-Glyceraldehyde (R02568, EC 4.1.2.13). Catalysed by fructose-bisphosphate aldolase, class I: XF_0826.
  D-Glucono-1,5-lactone <=> D-Gluconic acid. D-Glucono-1,5-lactone + H2O <=> D-Gluconic acid (R01519, EC 3.1.1.17). Catalysed by gluconolactonase: XF_1297.
  beta-D-Glucose <=> beta-D-Glucose 6-phosphate. ATP + beta-D-Glucose <=> ADP + beta-D-Glucose 6-phosphate (R01600, EC 2.7.1.2). Catalysed by glucokinase: XF_1064, XF_1460.
  alpha-D-Glucose <=> alpha-D-Glucose 6-phosphate. ATP + alpha-D-Glucose <=> ADP + alpha-D-Glucose 6-phosphate (R01786, EC 2.7.1.2). Catalysed by glucokinase: XF_1064, XF_1460.
  D-Glucose 1-phosphate <=> alpha-D-Glucose 6-phosphate (R00959, EC 5.4.2.2). Catalysed by phosphomannomutase / phosphoglucomutase: XF_0260.
  Butanoyl-CoA <=> Crotonoyl-CoA. Butanoyl-CoA + NAD+ <=> Crotonoyl-CoA + NADH + H+ (R01171, EC 1.3.1.44). Catalysed by enoyl-[acyl-carrier protein] reductase / trans-2-enoyl-CoA reductase (NAD+): XF_1835.
  Pyridoxine <=> Pyridoxal. Pyridoxine + NADP+ <=> Pyridoxal + NADPH + H+ (R01708, EC 1.1.1.65). Catalysed by pyridoxine 4-dehydrogenase: XF_1729.
  Pyridoxamine <=> Pyridoxal. Pyridoxamine + H2O + Oxygen <=> Pyridoxal + Ammonia + Hydrogen peroxide (R01710, EC 1.4.3.5). Catalysed by pyridoxamine 5'-phosphate oxidase: XF_1337.
  Pyridoxine <=> Pyridoxal. Pyridoxine + Oxygen <=> Pyridoxal + Hydrogen peroxide (R01711, EC 1.4.3.5). Catalysed by pyridoxamine 5'-phosphate oxidase: XF_1337.
  L-Homoserine <=> O-Phospho-L-homoserine. ATP + L-Homoserine <=> ADP + O-Phospho-L-homoserine (R01771, EC 2.7.1.39). Catalysed by homoserine kinase: XF_2224.
  O-Phospho-L-homoserine <=> L-Threonine. O-Phospho-L-homoserine + H2O <=> L-Threonine + Orthophosphate (R01466, EC 4.2.3.1). Catalysed by threonine synthase: XF_2223.
  L-Homoserine <=> L-Aspartate 4-semialdehyde. L-Homoserine + NAD+ <=> L-Aspartate 4-semialdehyde + NADH + H+ (R01773, EC 1.1.1.3). Catalysed by bifunctional aspartokinase / homoserine dehydrogenase 1: XF_2225.
  L-Homoserine <=> L-Aspartate 4-semialdehyde. L-Homoserine + NADP+ <=> L-Aspartate 4-semialdehyde + NADPH + H+ (R01775, EC 1.1.1.3). Catalysed by bifunctional aspartokinase / homoserine dehydrogenase 1: XF_2225.
  L-Homoserine <=> O-Succinyl-L-homoserine. Succinyl-CoA + L-Homoserine <=> CoA + O-Succinyl-L-homoserine (R01777, EC 2.3.1.46). Catalysed by homoserine O-acetyltransferase/O-succinyltransferase: XF_0863, XF_2465.
  epsilon-Caprolactone <=> 6-Hydroxyhexanoic acid. epsilon-Caprolactone + H2O <=> 6-Hydroxyhexanoic acid (R03751, EC 3.1.1.17). Catalysed by gluconolactonase: XF_1297.
  N-Succinyl-LL-2,6-diaminoheptanedioate <=> LL-2,6-Diaminoheptanedioate. N-Succinyl-LL-2,6-diaminoheptanedioate + H2O <=> Succinate + LL-2,6-Diaminoheptanedioate (R02734, EC 3.5.1.18). Catalysed by succinyl-diaminopimelate desuccinylase: XF_0116.
  LL-2,6-Diaminoheptanedioate <=> meso-2,6-Diaminoheptanedioate (R02735, EC 5.1.1.7). Catalysed by diaminopimelate epimerase: XF_1481.
  meso-2,6-Diaminoheptanedioate <=> L-Lysine. meso-2,6-Diaminoheptanedioate <=> L-Lysine + CO2 (R00451, EC 4.1.1.20). Catalysed by bifunctional diaminopimelate decarboxylase / aspartate kinase: XF_1116.
  O-Phospho-L-serine <=> 3-Phosphonooxypyruvate. O-Phospho-L-serine + 2-Oxoglutarate <=> 3-Phosphonooxypyruvate + L-Glutamate (R04173, EC 2.6.1.52). Catalysed by phosphoserine aminotransferase: XF_2326.
  2,3,4,5-Tetrahydrodipicolinate <=> (2S,4S)-4-Hydroxy-2,3,4,5-tetrahydrodipicolinate. 2,3,4,5-Tetrahydrodipicolinate + NAD+ + H2O <=> (2S,4S)-4-Hydroxy-2,3,4,5-tetrahydrodipicolinate + NADH + H+ (R04198, EC 1.17.1.8). Catalysed by 4-hydroxy-tetrahydrodipicolinate reductase: XF_1105.
  2,3,4,5-Tetrahydrodipicolinate <=> (2S,4S)-4-Hydroxy-2,3,4,5-tetrahydrodipicolinate. 2,3,4,5-Tetrahydrodipicolinate + NADP+ + H2O <=> (2S,4S)-4-Hydroxy-2,3,4,5-tetrahydrodipicolinate + NADPH + H+ (R04199, EC 1.17.1.8). Catalysed by 4-hydroxy-tetrahydrodipicolinate reductase: XF_1105.
  2,3,4,5-Tetrahydrodipicolinate <=> N-Succinyl-2-L-amino-6-oxoheptanedioate. Succinyl-CoA + 2,3,4,5-Tetrahydrodipicolinate + H2O <=> CoA + N-Succinyl-2-L-amino-6-oxoheptanedioate (R04365, EC 2.3.1.117). Catalysed by 2,3,4,5-tetrahydropyridine-2,6-dicarboxylate N-succinyltransferase: XF_0114.
  N-Succinyl-LL-2,6-diaminoheptanedioate <=> N-Succinyl-2-L-amino-6-oxoheptanedioate. N-Succinyl-LL-2,6-diaminoheptanedioate + 2-Oxoglutarate <=> N-Succinyl-2-L-amino-6-oxoheptanedioate + L-Glutamate (R04475, EC 2.6.1.17). Catalysed by acetylornithine/N-succinyldiaminopimelate aminotransferase: XF_1427.
  Phenylpropanoate <=> cis-3-(Carboxy-ethyl)-3,5-cyclo-hexadiene-1,2-diol. Phenylpropanoate + Oxygen + NADH + H+ <=> cis-3-(Carboxy-ethyl)-3,5-cyclo-hexadiene-1,2-diol + NAD+ (R06782, EC 1.14.12.19). Catalysed by 3-phenylpropionate/trans-cinnamate dioxygenase ferredoxin component: XF_1472.
  Trinitrotoluene <=> 4-Hydroxylamino-2,6-dinitrotoluene. Trinitrotoluene + 2 NADPH + 2 H+ <=> 4-Hydroxylamino-2,6-dinitrotoluene + 2 NADP+ + H2O (R08014, EC 1.-.-.-). Catalysed by N-ethylmaleimide reductase: XF_1732.
  Trinitrotoluene <=> 4-Hydroxylamino-2,6-dinitrotoluene. Trinitrotoluene + 2 NADH + 2 H+ <=> 4-Hydroxylamino-2,6-dinitrotoluene + 2 NAD+ + H2O (R08017, EC 1.-.-.-). Catalysed by N-ethylmaleimide reductase: XF_1732.
  Trinitrotoluene <=> 2-Hydroxylamino-4,6-dinitrotoluene. Trinitrotoluene + 2 NADH + 2 H+ <=> 2-Hydroxylamino-4,6-dinitrotoluene + 2 NAD+ + H2O (R08042, EC 1.-.-.-). Catalysed by N-ethylmaleimide reductase: XF_1732.

Modules complete in this genome:
  Entner-Doudoroff pathway, glucose-6P => glyceraldehyde-3P + pyruvate (M00008)
  Assimilatory sulfate reduction, sulfate => H2S (M00176)

Related pathways:
  Glycolysis / Gluconeogenesis; Citrate cycle (TCA cycle); Pentose phosphate pathway; Fructose and mannose metabolism; Ascorbate and aldarate metabolism; Purine metabolism; Glycine, serine and threonine metabolism; Lysine biosynthesis; Lysine degradation; Tyrosine metabolism; Phenylalanine metabolism; Inositol phosphate metabolism; Pyruvate metabolism; Glyoxylate and dicarboxylate metabolism; Nitrotoluene degradation; Methane metabolism; Carbon fixation by Calvin cycle; Other carbon fixation pathways; Vitamin B6 metabolism; Nicotinate and nicotinamide metabolism; Nitrogen metabolism; Sulfur metabolism
